Cardiolipin Biosynthesis CL(18:1(9Z)/18:2(9Z,12Z)/20:2(11Z,14Z)/20:4(5Z,8Z,11Z,14Z)) (SMP0214869)

Organism: Homo sapiens
Category: Metabolite Pathway / Metabolic

Description:
Cardiolipin (CL) is an important component of the inner mitochondrial membrane where it constitutes about 20% of the total lipid composition. It is essential for the optimal function of numerous enzymes that are involved in mitochondrial energy metabolism (Wikipedia). Cardiolipin biosynthesis occurs mainly in the mitochondria, but there also exists an alternative synthesis route for CDP-diacylglycerol that takes place in the endoplasmic reticulum. This second route may supplement this pathway. All membrane-localized enzymes are coloured dark green in the image. First, dihydroxyacetone phosphate (or glycerone phosphate) from glycolysis is used by the cytosolic enzyme glycerol-3-phosphate dehydrogenase [NAD(+)] to synthesize sn-glycerol 3-phosphate. Second, the mitochondrial outer membrane enzyme glycerol-3-phosphate acyltransferase esterifies an acyl-group to the sn-1 position of sn-glycerol 3-phosphate to form 1-acyl-sn-glycerol 3-phosphate (lysophosphatidic acid or LPA). Third, the enzyme 1-acyl-sn-glycerol-3-phosphate acyltransferase converts LPA into phosphatidic acid (PA or 1,2-diacyl-sn-glycerol 3-phosphate) by esterifying an acyl-group to the sn-2 position of the glycerol backbone. PA is then transferred to the inner mitochondrial membrane to continue cardiolipin synthesis. Fourth, magnesium-dependent phosphatidate cytidylyltransferase catalyzes the conversion of PA into CDP-diacylglycerol. Fifth, CDP-diacylglycerol--glycerol-3-phosphate 3-phosphatidyltransferase synthesizes phosphatidylglycerophosphate (PGP). Sixth, phosphatidylglycerophosphatase and protein-tyrosine phosphatase dephosphorylates PGP to form phosphatidylglycerol (PG). Last, cardiolipin synthase catalyzes the synthesis of cardiolipin by transferring a phosphatidyl group from a second CDP-diacylglycerol to PG. It requires a divalent metal cation cofactor.

Reactions among these elements:
1. Dihydroxyacetone phosphate + NADH => Glycerol 3-phosphate + NAD; enzyme: Glycerol-3-phosphate dehydrogenase [NAD(+)], cytoplasmic (GPD1)
2. Oleoyl-CoA + Glycerol 3-phosphate => Coenzyme A + LysoPA(18:1(9Z)/0:0); enzyme: Glycerol-3-phosphate acyltransferase (GPAM), glycerol-3-phosphate acyltransferase
3. LysoPA(18:1(9Z)/0:0) + Linoleoyl-CoA => PA(18:1(9Z)/18:2(9Z,12Z)) + Coenzyme A; enzyme: 1-Acyl-sn-glycerol-3-phosphate acyltransferase epsilon (AGPAT5)
4. Cytidine triphosphate + PA(18:1(9Z)/18:2(9Z,12Z)) => Pyrophosphate + CDP-DG(18:1(9Z)/18:2(9Z,12Z)); enzyme: Phosphatidate cytidylyltransferase 2 (CDS2)
5. CDP-DG(18:1(9Z)/18:2(9Z,12Z)) + Glycerol 3-phosphate => PGP(18:1(9Z)/18:2(9Z,12Z)) + Cytidine monophosphate; enzyme: CDP-diacylglycerol--glycerol-3-phosphate 3-phosphatidyltransferase, mitochondrial (PGS1)

Proteins:
Glycerol-3-phosphate dehydrogenase [NAD(+)], cytoplasmic (GPD1, P21695); 1-Acyl-sn-glycerol-3-phosphate acyltransferase epsilon (AGPAT5, Q9NUQ2); Phosphatidate cytidylyltransferase 2 (CDS2, O95674); CDP-diacylglycerol--glycerol-3-phosphate 3-phosphatidyltransferase, mitochondrial (PGS1, Q32NB8); Phosphatidylglycerophosphatase and protein-tyrosine phosphatase 1 (PTPMT1, Q8WUK0); Cardiolipin synthase (CRLS1, Q9UJA2); Glycerol-3-phosphate acyltransferase

Genes in the diagram:
GPAM

Metabolites:
CDP-DG(18:1(9Z)/18:2(9Z,12Z)); Coenzyme A; Cytidine monophosphate; Cytidine triphosphate; Dihydroxyacetone phosphate; Glycerol 3-phosphate; Hydrogen Ion; Linoleoyl-CoA; LysoPA(18:1(9Z)/0:0); NAD; NADH; Oleoyl-CoA; PA(18:1(9Z)/18:2(9Z,12Z)); PG(16:0/16:0); PGP(18:1(9Z)/18:2(9Z,12Z)); Phosphate; Pyrophosphate; Water

References:
PMID 16678169, PMID 21173190, PMID 22409430, PMID 18238778, PMID 24549054, PMID 7772607, PMID 14702039, PMID 17974005